Pentose phosphate pathway in Saccharomyces cerevisiae
Subsystem of Lahtvee2016 - Automatically generated model for S. cerevisiae - temp33_1 (BioModels MODEL1511100022), a genome-scale metabolic model of Saccharomyces cerevisiae. It holds 9 reactions.

- alpha-D-ribose 1-phosphate <=> D-ribose 5-phosphate in the cytosol. Phosphoglucomutase-1 (EC 5.4.2.2), no gene assigned.
- D-ribose 5-phosphate + D-xylulose 5-phosphate <=> D-glyceraldehyde 3-phosphate + sedoheptulose 7-phosphate in the cytosol. Transketolase 1 (EC 2.2.1.1), no gene assigned.
- D-glyceraldehyde 3-phosphate + sedoheptulose 7-phosphate <=> D-erythrose 4-phosphate + beta-D-fructofuranose 6-phosphate in the cytosol. Transaldolase (EC 2.2.1.2), no gene assigned.
- D-erythrose 4-phosphate + D-xylulose 5-phosphate <=> D-glyceraldehyde 3-phosphate + beta-D-fructofuranose 6-phosphate in the cytosol. Transketolase 1 (EC 2.2.1.1), no gene assigned.
- D-glucose 1-phosphate <=> alpha-D-glucose 6-phosphate in the cytosol. Phosphoglucomutase-1 (EC 5.4.2.2), no gene assigned.
- 6-O-phosphono-D-glucono-1,5-lactone + H2O => 6-phospho-D-gluconate in the cytosol. Probable 6-phosphogluconolactonase 1 (EC 3.1.1.31), no gene assigned.
- NADP(+) + 6-phospho-D-gluconate => NADPH + D-ribulose 5-phosphate + CO2 in the cytosol. 6-phosphogluconate dehydrogenase, decarboxylating 1 (EC 1.1.1.44), no gene assigned.
- D-ribulose 5-phosphate <=> D-xylulose 5-phosphate in the cytosol. Ribulose-phosphate 3-epimerase (EC 5.1.3.1), no gene assigned.
- ATP + D-ribose => ADP + D-ribose 5-phosphate in the cytosol. Probable ribokinase (EC 2.7.1.15), no gene assigned.